One subsystem of Lactobacillus mucosae DSM 13345 (Tjmoutinho/Lactobacillus), a genome-scale metabolic model of Limosilactobacillus mucosae DSM 13345: 5 reactions and 10 genes.
The model file names no subsystems; reactions are grouped by the subsystem or pathway that their identifiers have in BiGG, VMH, KEGG or MetaCyc, so a group may be only a fragment of its pathway.

1. glycerol:NAD+ 2-oxidoreductase, EC 1.1.1.6
   NAD + Glycerol <-> NADH + H+ + Glycerone  (cytosol)
   Genes: (1423771_._3_._peg_._1627 or 1423771_._3_._peg_._2024 or 1423771_._3_._peg_._720) or (1423771_._3_._peg_._1627 or 1423771_._3_._peg_._2024 or 1423771_._3_._peg_._720)

2. ATP:glycerone phosphotransferase, EC 2.7.1.29
   ATP + Glycerone <-> ADP + H+ + Glycerone-phosphate  (cytosol)
   Genes: 1423771_._3_._peg_._1605

3. ATP:glycerol 3-phosphotransferase, EC 2.7.1.30
   ATP + Glycerol <-> ADP + H+ + Glycerol-3-phosphate  (cytosol)
   Genes: 1423771_._3_._peg_._1451

4. Glycerol:NAD+ oxidoreductase, EC 1.1.1.-, 1.1.1.1, 1.1.1.21
   NAD + Glycerol <-> NADH + H+ + D-Glyceraldehyde  (cytosol)
   Genes: 1423771_._3_._peg_._1358 or 1423771_._3_._peg_._43 or 1423771_._3_._peg_._925 or 1423771_._3_._peg_._978

5. propane-1,3-diol:NAD+ 1-oxidoreductase, EC 1.1.1.202
   NAD + 1,3-Propanediol <-> NADH + H+ + 3-Hydroxypropanal  (cytosol)
   Genes: 1423771_._3_._peg_._2002 or 1423771_._3_._peg_._2002

Genes: 1423771_._3_._peg_._1627, 1423771_._3_._peg_._2024, 1423771_._3_._peg_._720, 1423771_._3_._peg_._1451, 1423771_._3_._peg_._1358, 1423771_._3_._peg_._43, 1423771_._3_._peg_._925, 1423771_._3_._peg_._978, 1423771_._3_._peg_._2002, 1423771_._3_._peg_._1605

Subsystem: Glycerolipid metabolism